One subsystem of Caenorhabditis_elegans_metabolic_network_model_iCEL1273 (LewisLabUCSD/celegans_reconciliation), a genome-scale metabolic model of Caenorhabditis elegans: 8 reactions and 2 genes.

- ATP + Pyridoxamine => ADP + H+ + Pyridoxamine 5'-phosphate in the cytosol. ATP:pyridoxamine 5-phosphotransferase, encoded by pdxk-1.
- H2O + O2 + Pyridoxamine 5'-phosphate => Hydrogen peroxide + Ammonium + Pyridoxal 5'-phosphate in the cytosol. Pyridoxamine-5-phosphate:oxygen oxidoreductase (deaminating), encoded by F57B9.1.
- ATP + Pyridoxine => ADP + H+ + Pyridoxine 5'-phosphate in the cytosol. ATP:pyridoxine 5-phosphotransferase, encoded by pdxk-1.
- O2 + Pyridoxine 5'-phosphate => Hydrogen peroxide + Pyridoxal 5'-phosphate in the cytosol. Pyridoxine 5-phosphate:oxygen oxidoreductase, encoded by F57B9.1.
- Pyridoxamine + H2O + O2 => Pyridoxal + Ammonium + Hydrogen peroxide in the cytosol. Pyridoxamine:oxygen oxidoreductase (deaminating), encoded by F57B9.1.
- ATP + Pyridoxal => ADP + H+ + Pyridoxal 5'-phosphate in the cytosol. ATP:pyridoxal 5-phosphotransferase, encoded by pdxk-1.
- Pyridoxine + O2 => Pyridoxal + Hydrogen peroxide in the cytosol. Pyridoxine:oxygen oxidoreductase (deaminating), encoded by F57B9.1.
Boundary reactions, cytosol, leaves the system: Pyridoxal 5'-phosphate.

Subsystem: Vitamin B6 metabolism